# Monobactam biosynthesis - Staphylococcus aureus subsp. aureus MRSA252 (MRSA)
KEGG pathway sar00261
Organism: Staphylococcus aureus subsp. aureus MRSA252 (MRSA) (Prokaryotes > Bacteria > Bacilli > Staphylococcus)
Projected from a reference pathway through KEGG orthologs, so not all of it need apply to this organism.
Class: Metabolism > Biosynthesis of other secondary metabolites

Reactions
- L-Aspartate => 4-Phospho-L-aspartate. ATP + L-Aspartate <=> ADP + 4-Phospho-L-aspartate (R00480, EC 2.7.2.4). Catalysed by aspartate kinase: SAR1337, lysC (SAR1405).
- Pyruvate + L-Aspartate 4-semialdehyde => (2S,4S)-4-Hydroxy-2,3,4,5-tetrahydrodipicolinate. L-Aspartate 4-semialdehyde + Pyruvate <=> (2S,4S)-4-Hydroxy-2,3,4,5-tetrahydrodipicolinate + H2O (R10147, EC 4.3.3.7). Catalysed by 4-hydroxy-tetrahydrodipicolinate synthase: dapA (SAR1407).
- (2S,4S)-4-Hydroxy-2,3,4,5-tetrahydrodipicolinate => 2,3,4,5-Tetrahydrodipicolinate. 2,3,4,5-Tetrahydrodipicolinate + NAD+ + H2O <=> (2S,4S)-4-Hydroxy-2,3,4,5-tetrahydrodipicolinate + NADH + H+ (R04198, EC 1.17.1.8). Catalysed by 4-hydroxy-tetrahydrodipicolinate reductase: dapB (SAR1408).
- (2S,4S)-4-Hydroxy-2,3,4,5-tetrahydrodipicolinate => 2,3,4,5-Tetrahydrodipicolinate. 2,3,4,5-Tetrahydrodipicolinate + NADP+ + H2O <=> (2S,4S)-4-Hydroxy-2,3,4,5-tetrahydrodipicolinate + NADPH + H+ (R04199, EC 1.17.1.8). Catalysed by 4-hydroxy-tetrahydrodipicolinate reductase: dapB.

Other genes on the map
- asd (SAR1406): aspartate semialdehyde dehydrogenase [K00133; EC 1.2.1.11]
